# Cardiolipin Biosynthesis CL(10:0/i-13:0/14:0/i-18:0) (SMP0180648, PW182340)

Organism: Homo sapiens
Category: Metabolic

## Description
Cardiolipin (CL) is an important component of the inner mitochondrial membrane where it constitutes about 20% of the total lipid composition. It is essential for the optimal function of numerous enzymes that are involved in mitochondrial energy metabolism (Wikipedia). Cardiolipin biosynthesis occurs mainly in the mitochondria, but there also exists an alternative synthesis route for CDP-diacylglycerol that takes place in the endoplasmic reticulum. This second route may supplement this pathway. All membrane-localized enzymes are coloured dark green in the image. First, dihydroxyacetone phosphate (or glycerone phosphate) from glycolysis is used by the cytosolic enzyme glycerol-3-phosphate dehydrogenase [NAD(+)] to synthesize sn-glycerol 3-phosphate. Second, the mitochondrial outer membrane enzyme glycerol-3-phosphate acyltransferase esterifies an acyl-group to the sn-1 position of sn-glycerol 3-phosphate to form 1-acyl-sn-glycerol 3-phosphate (lysophosphatidic acid or LPA). Third, the enzyme 1-acyl-sn-glycerol-3-phosphate acyltransferase converts LPA into phosphatidic acid (PA or 1,2-diacyl-sn-glycerol 3-phosphate) by esterifying an acyl-group to the sn-2 position of the glycerol backbone. PA is then transferred to the inner mitochondrial membrane to continue cardiolipin synthesis. Fourth, magnesium-dependent phosphatidate cytidylyltransferase catalyzes the conversion of PA into CDP-diacylglycerol. Fifth, CDP-diacylglycerol--glycerol-3-phosphate 3-phosphatidyltransferase synthesizes phosphatidylglycerophosphate (PGP). Sixth, phosphatidylglycerophosphatase and protein-tyrosine phosphatase dephosphorylates PGP to form phosphatidylglycerol (PG). Last, cardiolipin synthase catalyzes the synthesis of cardiolipin by transferring a phosphatidyl group from a second CDP-diacylglycerol to PG. It requires a divalent metal cation cofactor.

## Reactions among these elements
1. Dihydroxyacetone phosphate + NADH => Glycerol 3-phosphate + NAD; catalyst: Glycerol-3-phosphate dehydrogenase [NAD(+)], cytoplasmic (GPD1)
2. Decanoyl-CoA + Glycerol 3-phosphate => Coenzyme A + LysoPA(10:0/0:0); catalyst: Glycerol-3-phosphate acyltransferase (GPAM), glycerol-3-phosphate acyltransferase
3. LysoPA(10:0/0:0) + Isotridecanoyl-CoA => Coenzyme A + PA(10:0/i-13:0); catalyst: 1-Acyl-sn-glycerol-3-phosphate acyltransferase epsilon

## Proteins
Glycerol-3-phosphate dehydrogenase [NAD(+)], cytoplasmic (GPD1, P21695); 1-Acyl-sn-glycerol-3-phosphate acyltransferase epsilon (AGPAT5, Q9NUQ2); Phosphatidate cytidylyltransferase 2 (CDS2, O95674); CDP-diacylglycerol--glycerol-3-phosphate 3-phosphatidyltransferase, mitochondrial (PGS1, Q32NB8); Phosphatidylglycerophosphatase and protein-tyrosine phosphatase 1 (PTPMT1, Q8WUK0); Cardiolipin synthase (CRLS1, Q9UJA2); Glycerol-3-phosphate acyltransferase

## Genes in the diagram
GPAM

## Metabolites
Coenzyme A; Cytidine monophosphate; Cytidine triphosphate; Decanoyl-CoA; Dihydroxyacetone phosphate; Glycerol 3-phosphate; Hydrogen Ion; Isotridecanoyl-CoA; LysoPA(10:0/0:0); NAD; NADH; PA(10:0/i-13:0); PG(16:0/16:0); Phosphate; Pyrophosphate; Water

## References
PMID 16678169, PMID 21173190, PMID 22409430, PMID 18238778, PMID 16460752, PMID 24549054, PMID 7772607, PMID 14702039, PMID 17974005